Terpenoid backbone biosynthesis in Eggerthella lenta DSM 2243
Subsystem of KBase model GCF_000024265.1, a genome-scale metabolic model of Eggerthella lenta DSM 2243. It holds 12 reactions and 7 genes.
The model file names no subsystems; reactions are grouped by the subsystem or pathway that their identifiers have in BiGG, VMH, KEGG or MetaCyc, so a group may be only a fragment of its pathway.

1. dimethyallyl diphosphate:NADP+ oxidoreductase (rxn04996_c0), EC 1.17.1.2
   NADPH + H+ + 1-Hydroxy-2-methyl-2-butenyl 4-diphosphate => H2O + NADP + DMAPP  (cytosol)
   Genes: ELEN_RS06675

2. Dimethylallyl-diphosphate:isopentenyl-diphosphate (rxn01213_c0), EC 2.5.1.1
   Isopentenyldiphosphate + DMAPP => PPi + H+ + Geranyldiphosphate  (cytosol)

3. Geranyl-diphosphate:isopentenyl-diphosphate geranyltrans-transferase (rxn01466_c0), EC 2.5.1.10
   Isopentenyldiphosphate + Geranyldiphosphate => PPi + H+ + Farnesyldiphosphate  (cytosol)

4. trans,trans-Farnesyl-diphosphate:isopentenyl-diphosphate farnesyltranstransferase (rxn01486_c0), EC 2.5.1.29
   Isopentenyldiphosphate + Farnesyldiphosphate => PPi + H+ + Geranylgeranyl diphosphate  (cytosol)
   Genes: ELEN_RS03465

5. Undecaprenyl diphosphate synthase (rxn09345_c0), EC 2.5.1.31
   8 Isopentenyldiphosphate + Farnesyldiphosphate <=> 8 PPi + 8 H+ + Bactoprenyl diphosphate  (cytosol)
   Genes: ELEN_RS12390

6. 1-Deoxy-D-xylulose-5-phosphate isomeroreductase (rxn03958_c0), EC 1.1.1.267
   NADP + 2-C-methyl-D-erythritol4-phosphate <=> NADPH + H+ + 1-deoxy-D-xylulose5-phosphate  (cytosol)
   Genes: ELEN_RS12380

7. 1-hydroxy-2-methyl-2-(E)-butenyl 4-diphosphate reductase (dmpp) (rxn08352_c0), EC 1.17.1.2
   NADH + H+ + 1-Hydroxy-2-methyl-2-butenyl 4-diphosphate => H2O + NAD + DMAPP  (cytosol)
   Genes: ELEN_RS06675

8. isopentenyl-diphosphate:NAD+ oxidoreductase (rxn08756_c0), EC 1.17.1.2
   NADH + H+ + 1-Hydroxy-2-methyl-2-butenyl 4-diphosphate => H2O + NAD + Isopentenyldiphosphate  (cytosol)
   Genes: ELEN_RS06675

9. CTP: 2-C-Methyl-D-erythritol 4-phosphate cytidylyltransferase (rxn03907_c0), EC 2.7.7.60
   CTP + 2-C-methyl-D-erythritol4-phosphate <=> PPi + 4--cytidine5-diphospho-2-C-methyl-D-erythritol  (cytosol)
   Genes: ELEN_RS11225

10. ATP:4-(Cytidine 5'-diphospho)-2-C-methyl-D-erythritol 2-phosphotransferase (rxn03908_c0), EC 2.7.1.148
   ATP + 4--cytidine5-diphospho-2-C-methyl-D-erythritol <=> ADP + H+ + 2-phospho-4--cytidine5-diphospho-2-C-methyl-D-erythritol  (cytosol)
   Genes: ELEN_RS00480

11. 2-Phospho-4-(cytidine 5'-diphospho)-2-C-methyl-D-erythritol CMP-lyase (cyclizing) (rxn03910_c0), EC 4.6.1.12
   2-phospho-4--cytidine5-diphospho-2-C-methyl-D-erythritol <=> CMP + 2-C-methyl-D-erythritol2-4-cyclodiphosphate  (cytosol)
   Genes: ELEN_RS11220

12. isopentenyl-diphosphate:NAD(P)+ oxidoreductase (rxn04113_c0), EC 1.17.1.2
   NADPH + H+ + 1-Hydroxy-2-methyl-2-butenyl 4-diphosphate => H2O + NADP + Isopentenyldiphosphate  (cytosol)
   Genes: ELEN_RS06675

Genes: ELEN_RS06675, ELEN_RS03465, ELEN_RS12380, ELEN_RS11220, ELEN_RS00480, ELEN_RS11225, ELEN_RS12390